Pathway: Biosynthesis of secondary metabolites - Deinococcus aetherius (part 2 of 2)
KEGG pathway dah01110
Organism: Deinococcus aetherius (Prokaryotes > Bacteria > Deinococcota > Deinococcus)
Derived from the reference map by orthology, which does not show that the pathway is active here.
Only part of this genome's gene assignments is listed here.

Further reactions:
  Pyruvate <=> Acetyl-CoA. Pyruvate + CoA + NAD+ <=> Acetyl-CoA + CO2 + NADH + H+ (R00209, EC 1.2.1.104). Catalysed by pyruvate dehydrogenase E1 component subunit alpha: DAETH_20610; pyruvate dehydrogenase E1 component subunit beta: DAETH_20620; pyruvate dehydrogenase E1 component: DAETH_03540; dihydrolipoyl dehydrogenase: DAETH_01060, DAETH_03290; pyruvate dehydrogenase E2 component (dihydrolipoyllysine-residue acetyltransferase): DAETH_03550.
  4-Coumarate <=> 4-Hydroxystyrene. 4-Coumarate <=> 4-Hydroxystyrene + CO2 (R02952, EC 4.1.1.102). Catalysed by flavin prenyltransferase: ubiX.
  Dopamine <=> 3,4-Dihydroxyphenylacetaldehyde. Dopamine + H2O + Oxygen <=> 3,4-Dihydroxyphenylacetaldehyde + Ammonia + Hydrogen peroxide (R04300, EC 1.4.3.4). Catalysed by monoamine oxidase: aofH (DAETH_05390).
  (S)-4-Hydroxymandelate <=> 4-Hydroxyphenylglyoxylate. (S)-4-Hydroxymandelate + Oxygen <=> 4-Hydroxyphenylglyoxylate + Hydrogen peroxide (R06633, EC 1.1.3.46). Catalysed by 4-hydroxymandelate oxidase: DAETH_27050.
  L-Tyrosine <=> 3-(4-Hydroxyphenyl)pyruvate. L-Tyrosine + 2-Oxoglutarate <=> 3-(4-Hydroxyphenyl)pyruvate + L-Glutamate (R00734, EC 2.6.1.1, 2.6.1.9). Catalysed by aspartate aminotransferase: DAETH_07230; histidinol-phosphate aminotransferase: DAETH_00530, hisC.
  all-trans-Neurosporene <=> beta-Zeacarotene (R04801, EC 5.5.1.19). Catalysed by lycopene beta-cyclase: DAETH_07620.
  Isopentenyl diphosphate + Geranyl diphosphate <=> 2-cis,6-trans-Farnesyl diphosphate. Geranyl diphosphate + Isopentenyl diphosphate <=> 2-cis,6-trans-Farnesyl diphosphate + Diphosphate (R08528, EC 2.5.1.68). Catalysed by short-chain Z-isoprenyl diphosphate synthase: uppS (DAETH_31440).
  Dimethylallyl diphosphate <=> tRNA containing 6-isopentenyladenosine. Dimethylallyl diphosphate + tRNA adenine <=> Diphosphate + tRNA containing 6-isopentenyladenosine (R01122, EC 2.5.1.75). Catalysed by tRNA dimethylallyltransferase: miaA (DAETH_12700).
  Dimethylallyl diphosphate <=> 1-Hydroxy-2-methyl-2-butenyl 4-diphosphate. Dimethylallyl diphosphate + 2 Oxidized ferredoxin + H2O <=> 1-Hydroxy-2-methyl-2-butenyl 4-diphosphate + 2 Reduced ferredoxin + 2 H+ (R08210, EC 1.17.7.4). Catalysed by 4-hydroxy-3-methylbut-2-en-1-yl diphosphate reductase: ispH.
  Chorismate <=> 3-[(1-Carboxyvinyl)oxy]benzoate. Chorismate <=> 3-[(1-Carboxyvinyl)oxy]benzoate + H2O (R10666, EC 4.2.1.151). Catalysed by chorismate dehydratase: mqnA (DAETH_29530).
  3-[(1-Carboxyvinyl)oxy]benzoate <=> 6-Amino-6-deoxyfutalosine. S-Adenosyl-L-methionine + 3-[(1-Carboxyvinyl)oxy]benzoate + H2O <=> 6-Amino-6-deoxyfutalosine + L-Methionine + HCO3- (R10667, EC 2.5.1.120). Catalysed by aminodeoxyfutalosine synthase: mqnE (DAETH_29500).
  Dehypoxanthine futalosine <=> Cyclic dehypoxanthine futalosine. Dehypoxanthine futalosine + S-Adenosyl-L-methionine <=> Cyclic dehypoxanthine futalosine + 5'-Deoxyadenosine + L-Methionine (R08588, EC 1.21.98.1). Catalysed by cyclic dehypoxanthinyl futalosine synthase: mqnC (DAETH_24390).
  Cyclic dehypoxanthine futalosine <=> 1,4-Dihydroxy-6-naphthoate. Cyclic dehypoxanthine futalosine <=> 1,4-Dihydroxy-6-naphthoate + Glycerone (R08589, EC 4.1.99.29). Catalysed by 5,8-dihydroxy-2-naphthoate synthase: mqnD (DAETH_25250).
  Menaquinone <=> Menaquinol. Menaquinone + H+ + NADH <=> Menaquinol + NAD+ (R02964, EC 1.6.5.2). Catalysed by NAD(P)H dehydrogenase (quinone): DAETH_03650.
  6-Amino-6-deoxyfutalosine <=> Futalosine. 6-Amino-6-deoxyfutalosine + H2O <=> Futalosine + Ammonia (R10695, EC 3.5.4.40). Catalysed by aminodeoxyfutalosine deaminase: DAETH_23210.
  Futalosine <=> Dehypoxanthine futalosine. Futalosine + H2O <=> Dehypoxanthine futalosine + Hypoxanthine (R08587, EC 3.2.2.26). Catalysed by futalosine hydrolase: mqnB (DAETH_28380).
  Phylloquinol <=> Phylloquinone. Phylloquinone + NADH + H+ <=> Phylloquinol + NAD+ (R03816, EC 1.6.5.2). Catalysed by NAD(P)H dehydrogenase (quinone): DAETH_03650.
  L-Valine <=> 3-Methyl-2-oxobutanoic acid. L-Valine + H2O + NAD+ <=> 3-Methyl-2-oxobutanoic acid + Ammonia + NADH + H+ (R01434, EC 1.4.1.9). Catalysed by leucine dehydrogenase: DAETH_06040.
  L-Isoleucine <=> (S)-3-Methyl-2-oxopentanoic acid. L-Isoleucine + NAD+ + H2O <=> (S)-3-Methyl-2-oxopentanoic acid + Ammonia + NADH + H+ (R02196, EC 1.4.1.9). Catalysed by leucine dehydrogenase: DAETH_06040.
  2-Oxoglutarate <=> (R)-2-Hydroxybutane-1,2,4-tricarboxylate. Acetyl-CoA + H2O + 2-Oxoglutarate <=> (R)-2-Hydroxybutane-1,2,4-tricarboxylate + CoA (R00271, EC 2.3.3.14). Catalysed by homocitrate synthase: DAETH_17180.
  (R)-2-Hydroxybutane-1,2,4-tricarboxylate <=> (Z)-But-1-ene-1,2,4-tricarboxylate. (R)-2-Hydroxybutane-1,2,4-tricarboxylate <=> (Z)-But-1-ene-1,2,4-tricarboxylate + H2O (R03444, EC 4.2.1.114). Catalysed by methanogen homoaconitase large subunit: leuC1 (DAETH_14730); methanogen homoaconitase small subunit: leuD1 (DAETH_14760).
  2-Oxoglutarate <=> Succinyl-CoA. 2-Oxoglutarate + CoA + NAD+ <=> Succinyl-CoA + CO2 + NADH + H+ (R08549, EC 1.2.1.105). Catalysed by 2-oxoglutarate dehydrogenase E1 component: sucA (DAETH_30560); dihydrolipoyl dehydrogenase: DAETH_01060, DAETH_03290; 2-oxoglutarate dehydrogenase E2 component (dihydrolipoamide succinyltransferase): DAETH_30570.
  L-Glutamate <=> L-Glutamyl 5-phosphate. ATP + L-Glutamate <=> ADP + L-Glutamyl 5-phosphate (R00239, EC 2.7.2.11). Catalysed by glutamate 5-kinase: proB (DAETH_17660).
  L-Glutamate <=> N-Acetyl-L-glutamate. Acetyl-CoA + L-Glutamate <=> CoA + N-Acetyl-L-glutamate (R00259, EC 2.3.1.1). Catalysed by amino-acid N-acetyltransferase: DAETH_27120; glutamate N-acetyltransferase / amino-acid N-acetyltransferase: argJ (DAETH_19920).
  N-Acetyl-L-glutamate <=> N-Acetyl-L-glutamate 5-phosphate. ATP + N-Acetyl-L-glutamate <=> ADP + N-Acetyl-L-glutamate 5-phosphate (R02649, EC 2.7.2.8). Catalysed by acetylglutamate kinase: argB (DAETH_31040).
  Protoporphyrin <=> Magnesium protoporphyrin. ATP + Protoporphyrin + Magnesium cation + H2O <=> ADP + Orthophosphate + Magnesium protoporphyrin + 2 H+ (R03877, EC 6.6.1.1). Catalysed by magnesium chelatase subunit D: DAETH_00510; magnesium chelatase subunit I: DAETH_29820.
  Heme <=> Heme O. Heme + H2O + trans,trans-Farnesyl diphosphate <=> Heme O + Diphosphate (R07411, EC 2.5.1.141). Catalysed by heme o synthase: ctaB (DAETH_29860).
  Heme O <=> Heme A. Heme O + H2O + 2 Acceptor <=> Heme A + 2 Reduced acceptor (R07412, EC 1.17.99.9). Catalysed by heme a synthase: DAETH_29850.
  3-Phospho-D-glycerate <=> 3-Phospho-D-glyceroyl phosphate. ATP + 3-Phospho-D-glycerate <=> ADP + 3-Phospho-D-glyceroyl phosphate (R01512, EC 2.7.2.3). Catalysed by phosphoglycerate kinase: pgk (DAETH_15690).
  3-Phospho-D-glycerate <=> 3-Phosphonooxypyruvate. 3-Phospho-D-glycerate + NAD+ <=> 3-Phosphonooxypyruvate + NADH + H+ (R01513, EC 1.1.1.95). Catalysed by D-3-phosphoglycerate dehydrogenase / 2-oxoglutarate reductase: DAETH_19980.
  L-Serine <=> Pyruvate. L-Serine <=> Pyruvate + Ammonia (R00220, EC 4.3.1.17, 4.3.1.19). Catalysed by L-serine dehydratase: DAETH_07640, DAETH_07650; threonine dehydratase: ilvA_1 (DAETH_24790), ilvA_2 (DAETH_38510), ilvA_3 (DAETH_39620).
  L-Cystathionine <=> L-Homocysteine. L-Cystathionine + H2O <=> L-Homocysteine + Ammonia + Pyruvate (R01286, EC 4.4.1.13). Catalysed by cysteine-S-conjugate beta-lyase: DAETH_19520.
  L-Homocysteine <=> L-Methionine. 5-Methyltetrahydrofolate + L-Homocysteine <=> Tetrahydrofolate + L-Methionine (R00946, EC 2.1.1.13). Catalysed by 5-methyltetrahydrofolate--homocysteine methyltransferase: metH (DAETH_12620).
  2-(2'-Methylthio)ethylmalic acid <=> 3-(2'-Methylthio)ethylmalic acid (R08620, EC 4.2.1.170). Catalysed by 3-isopropylmalate/(R)-2-methylmalate dehydratase large subunit: leuC2.
  2-Oxo-5-methylthiopentanoic acid <=> Homomethionine. 2-Oxo-5-methylthiopentanoic acid + L-Amino acid <=> Homomethionine + 2-Oxo acid (R08622, EC 2.6.1.-). Catalysed by branched-chain amino acid aminotransferase: DAETH_42000.
  D-Glycerate <=> 2-Phospho-D-glycerate. D-Glycerate + ATP <=> 2-Phospho-D-glycerate + ADP (R08572, EC 2.7.1.165). Catalysed by glycerate 2-kinase: DAETH_43740.
  2-Phospho-D-glycerate <=> Phosphoenolpyruvate. 2-Phospho-D-glycerate <=> Phosphoenolpyruvate + H2O (R00658, EC 4.2.1.11). Catalysed by enolase 1/2/3: eno (DAETH_00030).
  2-Phospho-D-glycerate <=> 3-Phospho-D-glycerate (R01518, EC 5.4.2.11, 5.4.2.12). Catalysed by 2,3-bisphosphoglycerate-dependent phosphoglycerate mutase: DAETH_29330; 2,3-bisphosphoglycerate-independent phosphoglycerate mutase: apgM (DAETH_03380).
  Ammonia <=> L-Glutamine. L-Glutamine + H2O <=> L-Glutamate + Ammonia (R00256, EC 3.5.1.2, 6.3.5.5). Catalysed by carbamoyl-phosphate synthase large subunit: carB; carbamoyl-phosphate synthase small subunit: carA; phosphoribosylformylglycinamidine synthase subunit PurQ / glutaminase: purQ (DAETH_31260).
  L-Proline <=> (S)-1-Pyrroline-5-carboxylate. L-Proline + NAD+ <=> (S)-1-Pyrroline-5-carboxylate + NADH + H+ (R01248, EC 1.5.1.2). Catalysed by pyrroline-5-carboxylate reductase: proC (DAETH_12400).
  L-Proline <=> (S)-1-Pyrroline-5-carboxylate. L-Proline + NADP+ <=> (S)-1-Pyrroline-5-carboxylate + NADPH + H+ (R01251, EC 1.5.1.2). Catalysed by pyrroline-5-carboxylate reductase: proC.
  L-Proline <=> (S)-1-Pyrroline-5-carboxylate. L-Proline + Quinone <=> (S)-1-Pyrroline-5-carboxylate + Hydroquinone (R01253, EC 1.5.5.2). Catalysed by proline dehydrogenase: DAETH_07550.
  ATP + Glycerol <=> ADP + sn-Glycerol 3-phosphate (R00847, EC 2.7.1.30). Catalysed by glycerol kinase: glpK (DAETH_34750).
  Links 1-Acylglycerol and Glycerol. 1-Acylglycerol + H2O <=> Glycerol + Fatty acid (R01351, EC 3.1.1.23). Catalysed by acylglycerol lipase: DAETH_11090.
  Links D-Glyceraldehyde and D-Glycerate. D-Glyceraldehyde + NAD+ + H2O <=> D-Glycerate + NADH + H+ (R01752, EC 1.2.1.3). Catalysed by aldehyde dehydrogenase (NAD+): putA.
  Phosphatidylserine <=> Phosphatidylethanolamine. Phosphatidylserine <=> Phosphatidylethanolamine + CO2 (R02055, EC 4.1.1.65). Catalysed by phosphatidylserine decarboxylase: DAETH_19600.
  Phosphatidate <=> CDP-diacylglycerol. CTP + Phosphatidate <=> Diphosphate + CDP-diacylglycerol (R01799, EC 2.7.7.41). Catalysed by phosphatidate cytidylyltransferase: DAETH_13430.
  Phosphatidate <=> 1-Acyl-sn-glycerol 3-phosphate. Phosphatidate + CoA <=> 1-Acyl-sn-glycerol 3-phosphate + Acyl-CoA (R02241, EC 2.3.1.51). Catalysed by 1-acyl-sn-glycerol-3-phosphate acyltransferase: DAETH_31540.
  1,2-Diacyl-sn-glycerol <=> Phosphatidate. ATP + 1,2-Diacyl-sn-glycerol <=> ADP + Phosphatidate (R02240, EC 2.7.1.107). Catalysed by diacylglycerol kinase (ATP): DAETH_17380.
  ADP <=> ATP. ATP + NDP <=> ADP + Nucleoside triphosphate (R00331, EC 2.7.4.6). Catalysed by nucleoside-diphosphate kinase: ndk (DAETH_09240).
  L-Glutamate 5-semialdehyde <=> L-Glutamyl 5-phosphate. L-Glutamate 5-semialdehyde + Orthophosphate + NADP+ <=> L-Glutamyl 5-phosphate + NADPH + H+ (R03313, EC 1.2.1.41). Catalysed by glutamate-5-semialdehyde dehydrogenase: proA (DAETH_17650).
  N-Acetyl-L-glutamate 5-semialdehyde <=> N-Acetyl-L-glutamate 5-phosphate. N-Acetyl-L-glutamate 5-semialdehyde + Orthophosphate + NADP+ <=> N-Acetyl-L-glutamate 5-phosphate + NADPH + H+ (R03443, EC 1.2.1.38). Catalysed by N-acetyl-gamma-glutamyl-phosphate reductase: argC2 (DAETH_25120).
  sn-Glycerol 3-phosphate <=> Glycerone phosphate. sn-Glycerol 3-phosphate + NAD+ <=> Glycerone phosphate + NADH + H+ (R00842, EC 1.1.1.94). Catalysed by glycerol-3-phosphate dehydrogenase (NAD(P)+): gpsA (DAETH_26870).
  sn-Glycerol 3-phosphate <=> Glycerone phosphate. sn-Glycerol 3-phosphate + NADP+ <=> Glycerone phosphate + NADPH + H+ (R00844, EC 1.1.1.94). Catalysed by glycerol-3-phosphate dehydrogenase (NAD(P)+): gpsA.
  sn-Glycerol 3-phosphate <=> Glycerone phosphate. sn-Glycerol 3-phosphate + FAD <=> Glycerone phosphate + FADH2 (R00848, EC 1.1.5.3). Catalysed by glycerol-3-phosphate dehydrogenase: DAETH_34760.
  sn-Glycerol 3-phosphate <=> 1-Acyl-sn-glycerol 3-phosphate. Acyl phosphate + sn-Glycerol 3-phosphate <=> 1-Acyl-sn-glycerol 3-phosphate + Orthophosphate (R12241, EC 2.3.1.275). Catalysed by acyl phosphate:glycerol-3-phosphate acyltransferase: plsY2 (DAETH_02860), plsY1 (DAETH_29390).
  D-Ribulose 5-phosphate <=> D-Xylulose 5-phosphate (R01529, EC 5.1.3.1). Catalysed by ribulose-phosphate 3-epimerase: DAETH_22950.
  2-Polyprenyl-6-methoxy-1,4-benzoquinone <=> 2-Polyprenyl-3-methyl-6-methoxy-1,4-benzoquinone. 2-Polyprenyl-6-methoxy-1,4-benzoquinone + S-Adenosyl-L-methionine <=> 2-Polyprenyl-3-methyl-6-methoxy-1,4-benzoquinone + S-Adenosyl-L-homocysteine (R08774). Catalysed by demethylmenaquinone methyltransferase / 2-methoxy-6-polyprenyl-1,4-benzoquinol methylase: menG.
  D-Fructose 6-phosphate <=> D-Fructose 1,6-bisphosphate. ATP + D-Fructose 6-phosphate <=> ADP + D-Fructose 1,6-bisphosphate (R00756, EC 2.7.1.11). Catalysed by 6-phosphofructokinase 1: pfkA (DAETH_07140).
  D-Fructose 1,6-bisphosphate <=> Glycerone phosphate + D-Glyceraldehyde 3-phosphate (R01068, EC 4.1.2.13). Catalysed by fructose-bisphosphate aldolase, class II: DAETH_27580.
  D-Glyceraldehyde 3-phosphate <=> Glycerone phosphate (R01015, EC 5.3.1.1). Catalysed by triosephosphate isomerase (TIM): tpiA (DAETH_15680).
  D-Glyceraldehyde 3-phosphate <=> 3-Phospho-D-glyceroyl phosphate. D-Glyceraldehyde 3-phosphate + Orthophosphate + NAD+ <=> 3-Phospho-D-glyceroyl phosphate + NADH + H+ (R01061, EC 1.2.1.12). Catalysed by glyceraldehyde 3-phosphate dehydrogenase (phosphorylating): DAETH_15700.
  D-Glyceraldehyde 3-phosphate + D-Fructose 6-phosphate <=> D-Erythrose 4-phosphate + D-Xylulose 5-phosphate. D-Fructose 6-phosphate + D-Glyceraldehyde 3-phosphate <=> D-Erythrose 4-phosphate + D-Xylulose 5-phosphate (R01067, EC 2.2.1.1). Catalysed by transketolase: DAETH_00280.
  D-Glyceraldehyde 3-phosphate + Sedoheptulose 7-phosphate <=> D-Xylulose 5-phosphate + D-Ribose 5-phosphate. Sedoheptulose 7-phosphate + D-Glyceraldehyde 3-phosphate <=> D-Ribose 5-phosphate + D-Xylulose 5-phosphate (R01641, EC 2.2.1.1). Catalysed by transketolase: DAETH_00280.
  D-Ribose 5-phosphate <=> 5-Phospho-alpha-D-ribose 1-diphosphate. ATP + D-Ribose 5-phosphate <=> AMP + 5-Phospho-alpha-D-ribose 1-diphosphate (R01049, EC 2.7.6.1). Catalysed by ribose-phosphate pyrophosphokinase: prs (DAETH_28260).
  D-Ribose 5-phosphate <=> D-Ribulose 5-phosphate (R01056, EC 5.3.1.6). Catalysed by ribose 5-phosphate isomerase A: rpiA (DAETH_17320).
  D-Glyceraldehyde 3-phosphate + Sedoheptulose 7-phosphate <=> D-Erythrose 4-phosphate + D-Fructose 6-phosphate. Sedoheptulose 7-phosphate + D-Glyceraldehyde 3-phosphate <=> D-Erythrose 4-phosphate + D-Fructose 6-phosphate (R08575, EC 2.2.1.2). Catalysed by transaldolase: tal (DAETH_15990).
  D-Fructose 6-phosphate <=> D-Fructose 1,6-bisphosphate. D-Fructose 1,6-bisphosphate + H2O <=> D-Fructose 6-phosphate + Orthophosphate (R00762, EC 3.1.3.11). Catalysed by fructose-1,6-bisphosphatase II: DAETH_03660.
  2-Oxoadipate <=> Glutaryl-CoA. 2-Oxoadipate + CoA + NAD+ <=> Glutaryl-CoA + CO2 + NADH + H+ (R01933, EC 1.2.1.-). Catalysed by dihydrolipoyl dehydrogenase: DAETH_01060, DAETH_03290; 2-oxoglutarate dehydrogenase E2 component (dihydrolipoamide succinyltransferase): DAETH_30570.
  Glutaryl-CoA <=> Crotonoyl-CoA. Glutaryl-CoA + Electron-transferring flavoprotein <=> Crotonoyl-CoA + Reduced electron-transferring flavoprotein + CO2 (R02488, EC 1.3.8.6). Catalysed by glutaryl-CoA dehydrogenase: DAETH_02550, DAETH_15190.
  Deacetylcephalosporin C <=> Cephalosporin C. Cephalosporin C + H2O <=> Deacetylcephalosporin C + Acetate (R03062, EC 3.1.1.41). Catalysed by cephalosporin-C deacetylase: DAETH_39060, axeA (DAETH_43110).
  Indole <=> L-Tryptophan. L-Serine + Indole <=> L-Tryptophan + H2O (R00674, EC 4.2.1.20). Catalysed by tryptophan synthase alpha chain: trpA; tryptophan synthase beta chain: trpB.
  L-Arginine <=> Urea + L-Ornithine. L-Arginine + H2O <=> L-Ornithine + Urea (R00551, EC 3.5.3.1). Catalysed by arginase: DAETH_04990.
  L-Arginine <=> Agmatine. L-Arginine <=> Agmatine + CO2 (R00566, EC 4.1.1.19). Catalysed by arginine decarboxylase: speA (DAETH_27780).
  Agmatine <=> Putrescine. Agmatine + H2O <=> Putrescine + Urea (R01157, EC 3.5.3.11). Catalysed by agmatinase: DAETH_40690.
  Agmatine <=> N-Carbamoylputrescine. Agmatine + H2O <=> N-Carbamoylputrescine + Ammonia (R01416, EC 3.5.3.12). Catalysed by agmatine deiminase: DAETH_31650.
  Agmatine <=> N1-[(S)-3-amino-3-carboxypropyl]agmatine. N1-[(S)-3-amino-3-carboxypropyl]agmatine + NADP+ + H2O <=> Agmatine + L-Aspartate 4-semialdehyde + NADPH + H+ (R13291, EC 1.5.1.55). Catalysed by carboxyaminopropylagmatine dehydrogenase: DAETH_17480.
  N1-[(S)-3-amino-3-carboxypropyl]agmatine <=> N1-(3-Aminopropyl)agmatine. N1-[(S)-3-amino-3-carboxypropyl]agmatine <=> N1-(3-Aminopropyl)agmatine + CO2 (R13284, EC 4.1.1.127). Catalysed by carboxyaminopropylagmatine decarboxylase: DAETH_22970.
  Prephenate <=> 3-(4-Hydroxyphenyl)pyruvate. Prephenate + NAD+ <=> 3-(4-Hydroxyphenyl)pyruvate + CO2 + NADH + H+ (R01728, EC 1.3.1.12). Catalysed by prephenate dehydrogenase: DAETH_13360.
  Isocitrate <=> Oxalosuccinate. Isocitrate + NADP+ <=> Oxalosuccinate + NADPH + H+ (R01899, EC 1.1.1.42). Catalysed by isocitrate dehydrogenase: DAETH_14670, leuB_2 (DAETH_26270).
  Oxalosuccinate <=> 2-Oxoglutarate. Oxalosuccinate <=> 2-Oxoglutarate + CO2 (R00268, EC 1.1.1.42). Catalysed by isocitrate dehydrogenase: DAETH_14670, leuB_2.
  (S)-Malate <=> Fumarate. (S)-Malate <=> Fumarate + H2O (R01082, EC 4.2.1.2). Catalysed by fumarate hydratase, class II: fumC (DAETH_32110).
  D-Glucose 1-phosphate <=> alpha-D-Glucose 6-phosphate (R00959, EC 5.4.2.2). Catalysed by phosphoglucomutase: DAETH_03670.
  alpha-D-Glucose 6-phosphate <=> beta-D-Glucose 6-phosphate (R02739, EC 5.3.1.9). Catalysed by glucose-6-phosphate isomerase: pgi (DAETH_22170).
  beta-D-Glucose 6-phosphate <=> D-Glucono-1,5-lactone 6-phosphate. beta-D-Glucose 6-phosphate + NADP+ <=> D-Glucono-1,5-lactone 6-phosphate + NADPH + H+ (R02736, EC 1.1.1.363, 1.1.1.49). Catalysed by glucose-6-phosphate 1-dehydrogenase: zwf (DAETH_24110).
  D-Glucono-1,5-lactone 6-phosphate <=> 6-Phospho-D-gluconate. D-Glucono-1,5-lactone 6-phosphate + H2O <=> 6-Phospho-D-gluconate (R02035, EC 3.1.1.31). Catalysed by 6-phosphogluconolactonase: pgl (DAETH_24130).
  6-Phospho-D-gluconate <=> D-Ribulose 5-phosphate. 6-Phospho-D-gluconate + NADP+ <=> D-Ribulose 5-phosphate + CO2 + NADPH + H+ (R01528, EC 1.1.1.44). Catalysed by 6-phosphogluconate dehydrogenase: DAETH_24100.
  6-Phospho-D-gluconate <=> D-Ribulose 5-phosphate. 6-Phospho-D-gluconate + NAD+ <=> D-Ribulose 5-phosphate + CO2 + NADH + H+ (R10221, EC 1.1.1.343). Catalysed by 6-phosphogluconate dehydrogenase: DAETH_24100.
  beta-D-Glucose 6-phosphate <=> D-Glucono-1,5-lactone 6-phosphate. beta-D-Glucose 6-phosphate + NAD+ <=> D-Glucono-1,5-lactone 6-phosphate + NADH + H+ (R10907, EC 1.1.1.363). Catalysed by glucose-6-phosphate 1-dehydrogenase: zwf.
  alpha-D-Glucose 6-phosphate <=> beta-D-Fructose 6-phosphate (R02740, EC 5.3.1.9). Catalysed by glucose-6-phosphate isomerase: pgi.
  alpha-D-Glucose 6-phosphate <=> D-Fructose 6-phosphate (R13199, EC 5.3.1.9). Catalysed by glucose-6-phosphate isomerase: pgi.
  D-Glucose 1-phosphate <=> D-Glucose 6-phosphate (R08639, EC 5.4.2.2). Catalysed by phosphoglucomutase: DAETH_03670.
  D-Glucose 6-phosphate <=> D-Glucose. ATP + D-Glucose <=> ADP + D-Glucose 6-phosphate (R00299, EC 2.7.1.2). Catalysed by glucokinase: DAETH_06530.
  D-Gluconic acid <=> 6-Phospho-D-gluconate. ATP + D-Gluconic acid <=> ADP + 6-Phospho-D-gluconate (R01737, EC 2.7.1.12). Catalysed by gluconokinase: DAETH_04360.
  D-Glucose 6-phosphate <=> D-Fructose 6-phosphate (R00771, EC 5.3.1.9). Catalysed by glucose-6-phosphate isomerase: pgi.
  1D-myo-Inositol 3-phosphate <=> myo-Inositol. 1D-myo-Inositol 3-phosphate + H2O <=> myo-Inositol + Orthophosphate (R01187, EC 3.1.3.25). Catalysed by myo-inositol-1(or 4)-monophosphatase: DAETH_10770, DAETH_14040.
  Starch <=> D-Glucose 1-phosphate. Starch + Orthophosphate <=> Amylose + D-Glucose 1-phosphate (R02111, EC 2.4.1.1). Catalysed by glycogen phosphorylase: DAETH_14070; 4-alpha-glucanotransferase: DAETH_13940.
  Starch <=> Maltose + Dextrin. Starch <=> Dextrin + Maltose (R02112, EC 3.2.1.1, 3.2.1.133). Catalysed by cyclomaltodextrinase / maltogenic alpha-amylase / neopullulanase: DAETH_23770; maltose alpha-D-glucosyltransferase / alpha-amylase: DAETH_11210.
  Maltodextrin <=> Maltose. Maltodextrin + H2O <=> Maltose (R11262, EC 3.2.1.1, 3.2.1.133). Catalysed by cyclomaltodextrinase / maltogenic alpha-amylase / neopullulanase: DAETH_23770; maltose alpha-D-glucosyltransferase / alpha-amylase: DAETH_11210.
  L-Homoserine <=> O-Succinyl-L-homoserine. Succinyl-CoA + L-Homoserine <=> CoA + O-Succinyl-L-homoserine (R01777, EC 2.3.1.46). Catalysed by homoserine O-acetyltransferase/O-succinyltransferase: metX (DAETH_11000), DAETH_36420.
  Succinate <=> Succinyl-CoA. ATP + Succinate + CoA <=> ADP + Orthophosphate + Succinyl-CoA (R00405, EC 6.2.1.5). Catalysed by succinyl-CoA synthetase alpha subunit: DAETH_16090; succinyl-CoA synthetase beta subunit: sucC (DAETH_16100).
  Succinate <=> Fumarate. Quinone + Succinate <=> Hydroquinone + Fumarate (R02164, EC 1.3.5.1). Catalysed by succinate dehydrogenase flavoprotein subunit: DAETH_19200; succinate dehydrogenase iron-sulfur subunit: sdhB (DAETH_19210).
  L-Threonine <=> Glycine. L-Threonine <=> Glycine + Acetaldehyde (R00751, EC 4.1.2.48). Catalysed by threonine aldolase: DAETH_21860.
  L-Threonine <=> 2-Oxobutanoate. L-Threonine <=> 2-Oxobutanoate + Ammonia (R00996, EC 4.3.1.19). Catalysed by threonine dehydratase: ilvA_1, ilvA_2, ilvA_3.
  Penicillin <=> 6-Aminopenicillanate. Penicillin + H2O <=> Carboxylate + 6-Aminopenicillanate (R02170, EC 3.5.1.11). Catalysed by penicillin G amidase: DAETH_01920.
  Penicillin <=> Penicilloic acid. Penicillin + H2O <=> Penicilloic acid (R06363, EC 3.5.2.6). Catalysed by beta-lactamase class A: DAETH_05110.
  Aminofructose 6-phosphate <=> Iminoerythrose 4-phosphate. Aminofructose 6-phosphate + D-Ribose 5-phosphate <=> Iminoerythrose 4-phosphate + Sedoheptulose 7-phosphate (R06590, EC 2.2.1.1). Catalysed by transketolase: DAETH_00280.
  AMP <=> ADP. ATP + AMP <=> 2 ADP (R00127, EC 2.7.4.3). Catalysed by adenylate kinase: adk (DAETH_03970).
  IMP <=> 1-(5'-Phosphoribosyl)-5-formamido-4-imidazolecarboxamide. IMP + H2O <=> 1-(5'-Phosphoribosyl)-5-formamido-4-imidazolecarboxamide (R01127, EC 3.5.4.10). Catalysed by phosphoribosylaminoimidazolecarboxamide formyltransferase / IMP cyclohydrolase: purH (DAETH_10960).
  IMP <=> Xanthosine 5'-phosphate. IMP + NAD+ + H2O <=> Xanthosine 5'-phosphate + NADH + H+ (R01130, EC 1.1.1.205). Catalysed by IMP dehydrogenase: DAETH_20390.
  Xanthosine 5'-phosphate <=> Xanthine. Xanthosine 5'-phosphate + Diphosphate <=> Xanthine + 5-Phospho-alpha-D-ribose 1-diphosphate (R02142, EC 2.4.2.22, 2.4.2.8). Catalysed by hypoxanthine phosphoribosyltransferase: DAETH_06740; xanthine phosphoribosyltransferase: xpt (DAETH_10190).
  Xanthosine 5'-phosphate <=> Xanthosine. Xanthosine 5'-phosphate + H2O <=> Xanthosine + Orthophosphate (R02719, EC 3.1.3.5). Catalysed by 5'-nucleotidase: DAETH_14840; 5'/3'-nucleotidase: surE (DAETH_31750); 5'-nucleotidase / UDP-sugar diphosphatase: DAETH_35300.
  Xanthosine <=> Xanthine. Xanthosine + Orthophosphate <=> Xanthine + alpha-D-Ribose 1-phosphate (R02297, EC 2.4.2.1). Catalysed by purine-nucleoside phosphorylase: DAETH_21280, DAETH_24980.
  L-Asparagine <=> L-Aspartate. L-Asparagine + H2O <=> L-Aspartate + Ammonia (R00485, EC 3.5.1.1). Catalysed by L-asparaginase: ansA (DAETH_30980).
  Sulfate <=> Adenylyl sulfate. ATP + Sulfate <=> Diphosphate + Adenylyl sulfate (R00529, EC 2.7.7.4). Catalysed by sulfate adenylyltransferase: sat (DAETH_22760).
  L-Asparagine <=> L-Aspartate. ATP + L-Aspartate + L-Glutamine + H2O <=> AMP + Diphosphate + L-Asparagine + L-Glutamate (R00578, EC 6.3.5.4). Catalysed by asparagine synthase (glutamine-hydrolysing): asnB (DAETH_33740).
  (S)-Lactate <=> Pyruvate. (S)-Lactate + NAD+ <=> Pyruvate + NADH + H+ (R00703, EC 1.1.1.27). Catalysed by L-lactate dehydrogenase: ldh (DAETH_02620).
  Ethanol <=> Acetaldehyde. Ethanol + NAD+ <=> Acetaldehyde + NADH + H+ (R00754, EC 1.1.1.1). Catalysed by alcohol dehydrogenase: DAETH_39910.
  5-Phosphoribosylamine <=> 5-Phospho-alpha-D-ribose 1-diphosphate. 5-Phosphoribosylamine + Diphosphate + L-Glutamate <=> L-Glutamine + 5-Phospho-alpha-D-ribose 1-diphosphate + H2O (R01072, EC 2.4.2.14). Catalysed by amidophosphoribosyltransferase: purF (DAETH_31330).
  L-Leucine <=> 4-Methyl-2-oxopentanoate. L-Leucine + H2O + NAD+ <=> 4-Methyl-2-oxopentanoate + Ammonia + NADH + H+ (R01088, EC 1.4.1.9). Catalysed by leucine dehydrogenase: DAETH_06040.
  L-Leucine <=> 4-Methyl-2-oxopentanoate. L-Leucine + 2-Oxoglutarate <=> 4-Methyl-2-oxopentanoate + L-Glutamate (R01090, EC 2.6.1.42). Catalysed by branched-chain amino acid aminotransferase: DAETH_42000.
  Butanoyl-CoA <=> Crotonoyl-CoA. Butanoyl-CoA + FAD <=> FADH2 + Crotonoyl-CoA (R01175, EC 1.3.8.7). Catalysed by acyl-CoA dehydrogenase: DAETH_19820, DAETH_34610.
  alpha-D-Glucose <=> beta-D-Glucose (R01602, EC 5.1.3.3). Catalysed by aldose 1-epimerase: DAETH_27980, galM (DAETH_32650).
  beta-D-Glucose <=> beta-D-Glucose 6-phosphate. ATP + beta-D-Glucose <=> ADP + beta-D-Glucose 6-phosphate (R01600, EC 2.7.1.2). Catalysed by glucokinase: DAETH_06530.
  beta-D-Glucose <=> beta-D-Glucose 6-phosphate. Polyphosphate + beta-D-Glucose <=> Polyphosphate + beta-D-Glucose 6-phosphate (R02187, EC 2.7.1.63). Catalysed by polyphosphate glucokinase: DAETH_23230.
  Apo-[acyl-carrier protein] <=> Acyl-carrier protein. CoA + Apo-[acyl-carrier protein] <=> Adenosine 3',5'-bisphosphate + Acyl-carrier protein (R01625, EC 2.7.8.7). Catalysed by holo-[acyl-carrier protein] synthase: acpS (DAETH_08480).
  alpha-D-Glucose <=> alpha-D-Glucose 6-phosphate. ATP + alpha-D-Glucose <=> ADP + alpha-D-Glucose 6-phosphate (R01786, EC 2.7.1.2). Catalysed by glucokinase: DAETH_06530.
  Homoisocitrate <=> 2-Oxoadipate. Homoisocitrate + NAD+ <=> 2-Oxoadipate + CO2 + NADH + H+ (R01934, EC 1.1.1.87). Catalysed by homoisocitrate dehydrogenase: DAETH_21930.
  alpha-D-Glucose <=> alpha-D-Glucose 6-phosphate. Polyphosphate + alpha-D-Glucose <=> Polyphosphate + alpha-D-Glucose 6-phosphate (R02189, EC 2.7.1.63). Catalysed by polyphosphate glucokinase: DAETH_23230.
  Prunasin <=> Mandelonitrile. Prunasin + H2O <=> Mandelonitrile + D-Glucose (R02558, EC 3.2.1.21). Catalysed by beta-glucosidase: DAETH_35110, DAETH_35650; beta-glucosidase: DAETH_30750, DAETH_33430, DAETH_39070.
  Prunasin <=> Amygdalin. Prunasin + D-Glucose <=> Amygdalin + H2O (R02985, EC 3.2.1.21). Catalysed by beta-glucosidase: DAETH_35110, DAETH_35650; beta-glucosidase: DAETH_30750, DAETH_33430, DAETH_39070.
  (S)-3-Hydroxybutanoyl-CoA <=> Crotonoyl-CoA. (S)-3-Hydroxybutanoyl-CoA <=> Crotonoyl-CoA + H2O (R03026, EC 4.2.1.150). Catalysed by short-chain-enoyl-CoA hydratase: DAETH_24970.
  (S)-2-Methylbutanoyl-CoA <=> 2-Methylbut-2-enoyl-CoA. (S)-2-Methylbutanoyl-CoA + Acceptor <=> 2-Methylbut-2-enoyl-CoA + Reduced acceptor (R03172, EC 1.3.8.7). Catalysed by acyl-CoA dehydrogenase: DAETH_19820, DAETH_34610.
  Links (S)-2-Methylbutanoyl-CoA and CoA. (S)-2-Methylbutanoyl-CoA + Enzyme N6-(dihydrolipoyl)lysine <=> CoA + [Dihydrolipoyllysine-residue (2-methylpropanoyl)transferase] S-(2-methylbutanoyl)dihydrolipoyllysine (R03174, EC 2.3.1.168). Catalysed by 2-oxoisovalerate dehydrogenase E2 component (dihydrolipoyl transacylase): DAETH_32260.
  5-Phosphoribosylamine <=> 5'-Phosphoribosylglycinamide. ATP + 5-Phosphoribosylamine + Glycine <=> ADP + Orthophosphate + 5'-Phosphoribosylglycinamide (R04144, EC 6.3.4.13). Catalysed by phosphoribosylamine---glycine ligase: purD (DAETH_12520).
  5'-Phosphoribosylglycinamide <=> 5'-Phosphoribosyl-N-formylglycinamide. 10-Formyltetrahydrofolate + 5'-Phosphoribosylglycinamide <=> Tetrahydrofolate + 5'-Phosphoribosyl-N-formylglycinamide (R04325, EC 2.1.2.2). Catalysed by phosphoribosylglycinamide formyltransferase 1: purN (DAETH_11540).
  5'-Phosphoribosyl-N-formylglycinamide <=> 2-(Formamido)-N1-(5'-phosphoribosyl)acetamidine. ATP + 5'-Phosphoribosyl-N-formylglycinamide + L-Glutamine + H2O <=> ADP + Orthophosphate + 2-(Formamido)-N1-(5'-phosphoribosyl)acetamidine + L-Glutamate (R04463, EC 6.3.5.3). Catalysed by phosphoribosylformylglycinamidine synthase subunit PurS: purS (DAETH_31240); phosphoribosylformylglycinamidine synthase subunit PurQ / glutaminase: purQ; phosphoribosylformylglycinamidine synthase subunit PurL: purL (DAETH_31310).
  2-(Formamido)-N1-(5'-phosphoribosyl)acetamidine <=> Aminoimidazole ribotide. ATP + 2-(Formamido)-N1-(5'-phosphoribosyl)acetamidine <=> ADP + Orthophosphate + Aminoimidazole ribotide (R04208, EC 6.3.3.1). Catalysed by phosphoribosylformylglycinamidine cyclo-ligase: purM (DAETH_25240).
  Aminoimidazole ribotide <=> 5-Carboxyamino-1-(5-phospho-D-ribosyl)imidazole. ATP + Aminoimidazole ribotide + HCO3- <=> ADP + Orthophosphate + 5-Carboxyamino-1-(5-phospho-D-ribosyl)imidazole (R07404, EC 6.3.4.18). Catalysed by 5-(carboxyamino)imidazole ribonucleotide synthase: purK (DAETH_31060).
  5-Carboxyamino-1-(5-phospho-D-ribosyl)imidazole <=> 1-(5-Phospho-D-ribosyl)-5-amino-4-imidazolecarboxylate (R07405, EC 5.4.99.18). Catalysed by 5-(carboxyamino)imidazole ribonucleotide mutase: purE (DAETH_31070).
  1-(5-Phospho-D-ribosyl)-5-amino-4-imidazolecarboxylate <=> 1-(5'-Phosphoribosyl)-5-amino-4-(N-succinocarboxamide)-imidazole. ATP + 1-(5-Phospho-D-ribosyl)-5-amino-4-imidazolecarboxylate + L-Aspartate <=> ADP + Orthophosphate + 1-(5'-Phosphoribosyl)-5-amino-4-(N-succinocarboxamide)-imidazole (R04591, EC 6.3.2.6). Catalysed by phosphoribosylaminoimidazole-succinocarboxamide synthase: purC (DAETH_31230).
  1-(5'-Phosphoribosyl)-5-amino-4-(N-succinocarboxamide)-imidazole <=> 1-(5'-Phosphoribosyl)-5-amino-4-imidazolecarboxamide. 1-(5'-Phosphoribosyl)-5-amino-4-(N-succinocarboxamide)-imidazole <=> Fumarate + 1-(5'-Phosphoribosyl)-5-amino-4-imidazolecarboxamide (R04559, EC 4.3.2.2). Catalysed by adenylosuccinate lyase: purB (DAETH_14010).
  1-(5'-Phosphoribosyl)-5-amino-4-imidazolecarboxamide <=> 1-(5'-Phosphoribosyl)-5-formamido-4-imidazolecarboxamide. 10-Formyltetrahydrofolate + 1-(5'-Phosphoribosyl)-5-amino-4-imidazolecarboxamide <=> Tetrahydrofolate + 1-(5'-Phosphoribosyl)-5-formamido-4-imidazolecarboxamide (R04560, EC 2.1.2.3). Catalysed by phosphoribosylaminoimidazolecarboxamide formyltransferase / IMP cyclohydrolase: purH.
  Homoisocitrate <=> (Z)-But-1-ene-1,2,4-tricarboxylate. Homoisocitrate <=> (Z)-But-1-ene-1,2,4-tricarboxylate + H2O (R04371, EC 4.2.1.114). Catalysed by methanogen homoaconitase large subunit: leuC1; methanogen homoaconitase small subunit: leuD1.
  2-Octaprenyl-6-methoxy-1,4-benzoquinone <=> 2-Octaprenyl-3-methyl-6-methoxy-1,4-benzoquinone. 2-Octaprenyl-6-methoxy-1,4-benzoquinone + S-Adenosyl-L-methionine <=> 2-Octaprenyl-3-methyl-6-methoxy-1,4-benzoquinone + S-Adenosyl-L-homocysteine (R04990). Catalysed by demethylmenaquinone methyltransferase / 2-methoxy-6-polyprenyl-1,4-benzoquinol methylase: menG.
  D-Fructose <=> D-Fructose 6-phosphate. ATP + D-Fructose <=> ADP + D-Fructose 6-phosphate (R00760, EC 2.7.1.4). Catalysed by fructokinase: DAETH_22910.
  Sucrose <=> D-Fructose. Sucrose + H2O <=> D-Fructose + D-Glucose (R00801, EC 3.2.1.20). Catalysed by alpha-glucosidase: DAETH_15060, DAETH_16800.
  UDP-glucose <=> alpha,alpha'-Trehalose 6-phosphate. UDP-glucose + alpha-D-Glucose 6-phosphate <=> UDP + alpha,alpha'-Trehalose 6-phosphate (R02737, EC 2.4.1.15). Catalysed by trehalose 6-phosphate synthase/phosphatase: DAETH_41800.
  alpha,alpha'-Trehalose 6-phosphate <=> alpha,alpha-Trehalose. alpha,alpha'-Trehalose 6-phosphate + H2O <=> alpha,alpha-Trehalose + Orthophosphate (R02778, EC 3.1.3.12). Catalysed by trehalose 6-phosphate synthase/phosphatase: DAETH_41800.
  (S)-3-Methyl-2-oxopentanoic acid + Enzyme N6-(lipoyl)lysine <=> [Dihydrolipoyllysine-residue (2-methylpropanoyl)transferase] S-(2-methylbutanoyl)dihydrolipoyllysine + CO2 (R04225, EC 1.2.4.4). Catalysed by 2-oxoisovalerate dehydrogenase E1 component subunit alpha: DAETH_32230; 2-oxoisovalerate dehydrogenase E1 component subunit beta: DAETH_32240.
  Prephytoene diphosphate <=> all-trans-Phytoene + Diphosphate (R07270, EC 2.5.1.32). Catalysed by 15-cis-phytoene synthase: DAETH_11070.
  Enzyme N6-(dihydrolipoyl)lysine + NAD+ <=> Enzyme N6-(lipoyl)lysine + NADH + H+ (R07618, EC 1.8.1.4). Catalysed by dihydrolipoyl dehydrogenase: DAETH_01060, DAETH_03290.

Other genes on the map:
  plsX (DAETH_04090): phosphate acyltransferase [K03621; EC 2.3.1.274]
  DAETH_14530: putative acetylglutamate kinase-like protein [K05828; EC 2.7.2.17, 2.7.2.19]
  argC1 (DAETH_16370): N-acetyl-gamma-glutamyl-phosphate/N-acetyl-gamma-aminoadipyl-phosphate reductase [K05829; EC 1.2.1.103, 1.2.1.106]
  argD_2 (DAETH_22810): acetylornithine/acetyl-lysine aminotransferase [K05830; EC 2.6.1.118, 2.6.1.124]
  DAETH_31670: hydrolase [K12251; EC 3.5.1.53]

Modules complete in this genome:
  Valine/isoleucine biosynthesis, pyruvate => valine / 2-oxobutanoate => isoleucine (M00019)
  Shikimate pathway, phosphoenolpyruvate + erythrose-4P => chorismate (M00022)
  Tryptophan biosynthesis, chorismate => tryptophan (M00023)
  C10-C20 isoprenoid biosynthesis, bacteria (M00364)
  Histidine biosynthesis, PRPP => histidine (M00026)
  Glyoxylate cycle (M00012)
  Threonine biosynthesis, aspartate => homoserine => threonine (M00018)
  C5 isoprenoid biosynthesis, non-mevalonate pathway (M00096)
  Lycopene biosynthesis, geranylgeranyl-PP => lycopene (M00097)
  Trehalose biosynthesis, D-glucose-1P => trehalose (M00565)
  Leucine biosynthesis, 2-oxoisovalerate => 2-oxoisocaproate (M00432)
  dTDP-L-Rha biosynthesis, Glc-1P => dTDP-L-Rha (M00793)
